One subsystem of Automatically generated model for Zebrafish-Muscle-dko - Zebrafish-Muscle-dko (SimonLammmm/ad-pd-retinoid), a genome-scale metabolic model of an organism or community that the file does not name: 10 reactions.
The model file names no subsystems; reactions are grouped by the subsystem or pathway that their identifiers have in BiGG, VMH, KEGG or MetaCyc, so a group may be only a fragment of its pathway.

reaction | equation | compartment | EC | gene rule | PMID
D-Fructose 6-phosphate:D-glyceraldehyde-3-phosphate glycolaldehyde transferase [cytosol] | D-Fructose 6-phosphate + Glyceraldehyde 3-phosphate <-> D-Xylulose 5-phosphate + D-Erythrose 4-phosphate | cytoplasm | 2.2.1.1 | - | -
sedoheptulose-7-phosphate:D-glyceraldehyde-3-phosphate glyceronetransferase [cytosol] | Glyceraldehyde 3-phosphate + Sedoheptulose 7-phosphate <-> D-Erythrose 4-phosphate + Beta-D-Fructose 6-phosphate | cytoplasm | 2.2.1.2 | - | -
beta-D-Fructose 6-phosphate:D-glyceraldehyde-3-phosphate glycolaldehyde transferase [cytosol] | Glyceraldehyde 3-phosphate + Beta-D-Fructose 6-phosphate <-> D-Xylulose 5-phosphate + D-Erythrose 4-phosphate | cytoplasm | 2.2.1.1 | - | -
D-Ribulose-5-phosphate 3-epimerase [cytosol] | D-Ribulose 5-phosphate <-> D-Xylulose 5-phosphate | cytoplasm | 5.1.3.1 | - | -
Sedoheptulose-7-phosphate:D-glyceraldehyde-3-phosphate glycolaldehyde transferase [cytosol] | Glyceraldehyde 3-phosphate + Sedoheptulose 7-phosphate <-> Ribose 5-phosphate + D-Xylulose 5-phosphate | cytoplasm | 2.2.1.1 | - | -
D-ribose-5-phosphate aldose-ketose-isomerase [cytosol] | Ribose 5-phosphate <-> D-Ribulose 5-phosphate | cytoplasm | 5.3.1.6 | - | -
alpha-D-Glucose 6-phosphate ketol-isomerase [cytosol] | Alpha-D-glucose 6 phosphate <-> Beta D glucose 6 phosphate C6H11O9P | cytoplasm | 5.3.1.9 | - | -
beta-D-Glucose-6-phosphate:NADP+ 1-oxoreductase [cytosol] | NADP+ + Beta D glucose 6 phosphate C6H11O9P -> NADPH + H+ + 6-phospho-D-glucono-1,5-lactone | cytoplasm | 1.1.1.49 | - | -
6-Phospho-D-glucono-1,5-lactone lactonohydrolase [cytosol] | H2O + 6-phospho-D-glucono-1,5-lactone -> 6-Phospho-D-gluconate | cytoplasm | 3.1.1.31 | - | -
6-phospho-D-gluconate:NADP+ 2-oxidoreductase (decarboxylating) [cytosol] | NADP+ + 6-Phospho-D-gluconate -> NADPH + CO2 + H+ + D-Ribulose 5-phosphate | cytoplasm | 1.1.1.44 | - | -

Subsystem: Pentose phosphate pathway